One subsystem of SRR22360815_bin.18 (ParkinsonLab/Chicken_microbiome), a genome-scale metabolic model of an organism or community that the file does not name: 4 reactions.
The model file names no subsystems; reactions are grouped by the subsystem or pathway that their identifiers have in BiGG, VMH, KEGG or MetaCyc, so a group may be only a fragment of its pathway.

reaction | equation | compartment | EC | gene rule | PMID
acetyl-CoA:propanoyl-CoA 2-C-acetyltransferase | Acetyl-CoA + Propionyl-CoA <-> CoA + 2-Methylacetoacetyl-CoA | cytosol | 2.3.1.16 | - | -
(2S,3S)-3-hydroxy-2-methylbutanoyl-CoA:NAD+ oxidoreductase | NAD + 2-methyl-3-hydroxy-butyryl-CoA <-> H+ + NADH + 2-Methylacetoacetyl-CoA | cytosol | 1.1.1.178 | - | -
L-Leucine:2-oxoglutarate aminotransferase | L-Leucine + 2-Oxoglutarate <-> L-Glutamate + 4MOP | cytosol | 2.6.1.42, 2.6.1.6, 2.6.1.67 | - | -
L-Isoleucine:2-oxoglutarate aminotransferase | L-Isoleucine + 2-Oxoglutarate <-> L-Glutamate + 3MOP | cytosol | 2.6.1.42 | - | -

Subsystem: Valine, leucine and isoleucine degradation